One subsystem of output_pathwaytools_UTI89 (PaulineGHG/aucomana), a genome-scale metabolic model of an organism or community that the file does not name: 3 reactions and 3 genes.

- a 7,8-dihydrofolate + NADPH + H+ => a tetrahydrofolate + NADP+ in the cytosol. dihydrofolate reductase, encoded by UTI89_C0054.
- (7,8-dihydropterin-6-yl)methyl diphosphate + 4-aminobenzoate => 7,8-dihydropteroate + diphosphate in the cytosol. 7,8-dihydropteroate synthase, encoded by UTI89_C3609.
- L-glutamate + ATP + 7,8-dihydropteroate => H+ + 7,8-dihydrofolate monoglutamate + phosphate + ADP in the cytosol. bifunctional folylpolyglutamate synthase/dihydrofolate synthase, encoded by UTI89_C2600.

Subsystem: tetrahydrofolate biosynthesis